Glutathione metabolism in Yersinia pestis bv. Antiqua (strain Nepal516)
Subsystem of Path2Models BMID000000141375, a genome-scale metabolic model of Yersinia pestis bv. Antiqua (strain Nepal516). It holds 17 reactions and 16 genes.
The model assigns no subsystems; reactions are grouped by the KEGG pathway of their KEGG reaction, so a group may be only a fragment of its pathway. Arrows are two-way because the pipeline did not curate directions.

- H(+) + 6-O-phosphono-D-glucono-1,5-lactone + NADPH <-> NADP(+) + beta-D-glucose 6-phosphate(2-) in the intracellular. D-glucose-6-phosphate:NADP+ 1-oxidoreductase (EC 1.1.1.49), encoded by YPN_1543.
- CO(2) + D-ribulose 5-phosphate(2-) + NADPH <-> 6-phosphonatooxy-D-gluconate + NADP(+) in the intracellular. 6-phospho-D-gluconate:NADP+ 2-oxidoreductase (decarboxylating) (EC 1.1.1.-, 1.1.1.44), encoded by YPN_2439.
- CO(2) + 2-oxoglutarate + NADPH <-> NADP(+) + isocitrate(3-) in the intracellular. Isocitrate:NADP+ oxidoreductase (decarboxylating) (EC 1.1.1.42), encoded by YPN_1990.
- H(+) + glutathione disulfide(2-) + NADPH <-> NADP(+) + 2 glutathione in the intracellular. glutathione:NADP+ oxidoreductase (EC 1.6.4.2, 1.8.1.7), encoded by YPN_3626.
- hydrogen peroxide + 2 glutathione <-> glutathione disulfide(2-) + 2 H2O in the intracellular. glutathione:hydrogen-peroxide oxidoreductase (EC 1.11.1.9), encoded by YPN_1878.
- H(+) + glutathione + ADP + phosphate <-> glycine + ATP + L-gamma-glutamyl-L-cysteinate(1-) in the intracellular. gamma-L-glutamyl-L-cysteine:glycine ligase (ADP-forming) (EC 6.3.2.3), encoded by YPN_3132.
- H(+) + L-gamma-glutamyl-L-cysteinate(1-) + ADP + phosphate <-> ATP + L-cysteine zwitterion + L-glutamate in the intracellular. L-glutamate:L-cysteine gamma-ligase (ADP-forming) (EC 6.3.2.2), encoded by YPN_0793.
- H2O + L-cysteinylglycine <-> glycine + L-cysteine zwitterion in the intracellular. L-cysteinylglycine dipeptidase (EC 3.4.11.1, 3.4.11.2, 3.4.11.23, 3.4.13.-, 3.4.13.18, 3.4.13.3), encoded by YPN_2563 or YPN_0647 or YPN_1248 or YPN_0865.
- H2O + R-S-Cysteinylglycine <-> S-alkyl-L-cysteine + glycine in the intracellular. R04951 (EC 3.4.11.1, 3.4.11.2, 3.4.11.23, 3.4.13.-), encoded by YPN_2563 or YPN_0647 or YPN_1248 or YPN_0865.
- H2O + R-S-Glutathione <-> H(+) + R-S-Cysteinylglycine + L-glutamate in the intracellular. (5-Glutamyl)-peptide:amino-acid 5-glutamyltransferase (EC 2.3.2.2), encoded by YPN_0891 or YPN_0892.
- H2O + glutathione <-> L-cysteinylglycine + L-glutamate in the intracellular. glutathione gamma-glutamylaminopeptidase (EC 2.3.2.2, 3.4.11.4, 3.4.19.13), encoded by YPN_0891 or YPN_0892.
- H(+) + an L-amino acid + glutathione <-> 5-L-glutamyl amino acid + L-cysteinylglycine in the intracellular. glutathione:L-amino-acid 5-glutamyltransferase (EC 2.3.2.2), encoded by YPN_0891 or YPN_0892.
- hexyl group + R-S-Glutathione <-> glutathione + RX in the intracellular. RX:glutathione R-transferase (EC 2.5.1.18), encoded by YPN_1824.
- H(+) + L-ornithinium(1+) <-> putrescine + CO(2) in the intracellular. L-ornithine carboxy-lyase (putrescine-forming) (EC 4.1.1.17), encoded by YPN_3158.
- H(+) + spermidine(3+) + 5'-S-methyl-5'-thioadenosine <-> putrescine + S-adenosylmethioninaminium in the intracellular. S-adenosylmethioninamine:putrescine 3-aminopropyltransferase (EC 2.5.1.16), encoded by YPN_0677.
- H(+) + 5'-S-methyl-5'-thioadenosine + spermine(4+) <-> spermidine(3+) + S-adenosylmethioninaminium in the intracellular. S-adenosylmethioninamine:spermidine 3-aminopropyltransferase (EC 2.5.1.16, 2.5.1.22), encoded by YPN_0677.
- H(+) + 5'-S-methyl-5'-thioadenosine + aminopropylcadaverine <-> S-adenosylmethioninaminium + cadaverine in the intracellular. S-adenosylmethioninamine:cadaverine 3-aminopropyltransferase (EC 2.5.1.16), encoded by YPN_0677.